A KEGG organism pathway
Organism: Pseudomonas aeruginosa LESB58 (Prokaryotes > Bacteria > other Gammaproteobacteria > Pseudomonas)
Projected from a reference pathway through KEGG orthologs, so not all of it need apply to this organism.

Reaction sequence 1 (genes listed for only part of it)
1. Acetyl-CoA + Oxaloacetate <=> Citrate. Citrate + CoA <=> Acetyl-CoA + H2O + Oxaloacetate (R00351, EC 2.3.3.1, 2.3.3.5). Catalysed by citrate synthase: gltA (PLES_37471); 2-methylcitrate synthase: prpC (PLES_45471).
2. Citrate <=> cis-Aconitate. Citrate <=> cis-Aconitate + H2O (R01325, EC 4.2.1.3). Catalysed by aconitate hydratase: acnA (PLES_37671); aconitate hydratase 2 / 2-methylisocitrate dehydratase: acnB (PLES_35421).
3. cis-Aconitate <=> Isocitrate. Isocitrate <=> cis-Aconitate + H2O (R01900, EC 4.2.1.3). Catalysed by aconitate hydratase: acnA; aconitate hydratase 2 / 2-methylisocitrate dehydratase: acnB.
4. Isocitrate => Glyoxylate. Isocitrate <=> Succinate + Glyoxylate (R00479, EC 4.1.3.1). Catalysed by isocitrate/methylisocitrate lyase: aceA (PLES_24711).
5. Acetyl-CoA + Glyoxylate <=> (S)-Malate. (S)-Malate + CoA <=> Acetyl-CoA + H2O + Glyoxylate (R00472, EC 2.3.3.9). Catalysed by malate synthase: glcB (PLES_04781).
6. (S)-Malate <=> Oxaloacetate. Reaction R00342. No gene is listed for this step.

Further reactions
  Acetyl-CoA => Acetoacetyl-CoA. 2 Acetyl-CoA <=> CoA + Acetoacetyl-CoA (R00238, EC 2.3.1.9). Catalysed by acetyl-CoA C-acetyltransferase: PLES_10521, PLES_27411, atoB (PLES_33221), PLES_35931, PLES_51701.
  (R)-3-Hydroxybutanoyl-CoA => Crotonoyl-CoA. (R)-3-Hydroxybutanoyl-CoA <=> Crotonoyl-CoA + H2O (R03027, EC 4.2.1.55). Catalysed by 3-hydroxybutyryl-CoA dehydratase: phaJ1 (PLES_17641).
  2-Phosphoglycolate => Glycolate. 2-Phosphoglycolate + H2O <=> Glycolate + Orthophosphate (R01334, EC 3.1.3.18). Catalysed by phosphoglycolate phosphatase: PLES_00661, PLES_06051, PLES_20891.
  Glycolate + Oxygen <=> Glyoxylate + Hydrogen peroxide (R00475, EC 1.1.3.15). Catalysed by glycolate dehydrogenase FAD-linked subunit: glcD (PLES_57501); glycolate dehydrogenase FAD-binding subunit: glcE (PLES_57491); glycolate dehydrogenase iron-sulfur subunit: glcF (PLES_57481).
  Hydrogen peroxide => Oxygen. 2 Hydrogen peroxide <=> Oxygen + 2 H2O (R00009, EC 1.11.1.6). Catalysed by catalase: katA (PLES_06911), katE (PLES_31791), katB (PLES_49981).
  Glyoxylate + L-Glutamate => 2-Oxoglutarate + Glycine. Glycine + 2-Oxoglutarate <=> Glyoxylate + L-Glutamate (R00372, EC 2.6.1.-). Catalysed by 2-aminoadipate transaminase: PLES_36731.
  Glyoxylate => Glycine. L-Alanine + Glyoxylate <=> Pyruvate + Glycine (R00369, EC 2.6.1.-). Catalysed by 2-aminoadipate transaminase: PLES_36731.
  Glycine => L-Serine. 5,10-Methylenetetrahydrofolate + Glycine + H2O <=> Tetrahydrofolate + L-Serine (R00945, EC 2.1.2.1). Catalysed by glycine hydroxymethyltransferase: glyA2 (PLES_28501), glyA3 (PLES_49871), glyA1 (PLES_58101).
  Hydroxypyruvate => D-Glycerate. D-Glycerate + NAD+ <=> Hydroxypyruvate + NADH + H+ (R01388, EC 1.1.1.29, 1.1.1.81). Catalysed by glycerate dehydrogenase: hprA (PLES_50111); glyoxylate/hydroxypyruvate/2-ketogluconate reductase: PLES_10811.
  Hydroxypyruvate => D-Glycerate. D-Glycerate + NADP+ <=> Hydroxypyruvate + NADPH + H+ (R01392, EC 1.1.1.79, 1.1.1.81). Catalysed by glyoxylate/hydroxypyruvate/2-ketogluconate reductase: PLES_10811.
  Glycine => Ammonia. Glycine + Tetrahydrofolate + NAD+ <=> 5,10-Methylenetetrahydrofolate + Ammonia + CO2 + NADH + H+ (R01221, EC 1.4.1.27). Catalysed by glycine cleavage system P protein (glycine dehydrogenase): gcvP2 (PLES_28491), gcvP1 (PLES_56071); dihydrolipoyl dehydrogenase: PLES_26171, lpdV (PLES_30541), lpdG (PLES_37401), lpd3 (PLES_52141); glycine cleavage system T protein (aminomethyltransferase): gcvT2 (PLES_28521), gcvT1 (PLES_56091); glycine cleavage system H protein: gcvH2 (PLES_28481), PLES_51811, gcvH1 (PLES_56081).
  Glyoxylate => 2-Hydroxy-3-oxopropanoate. 2 Glyoxylate <=> 2-Hydroxy-3-oxopropanoate + CO2 (R00013, EC 4.1.1.47). Catalysed by tartronate-semialdehyde synthase: gcl (PLES_39101).
  Formate <=> CO2. Formate + NAD+ <=> H+ + CO2 + NADH (R00519, EC 1.17.1.9). Catalysed by formate dehydrogenase major subunit: fdnG (PLES_51961), PLES_51971; formate dehydrogenase iron-sulfur subunit: fdnH (PLES_51951); formate dehydrogenase subunit gamma: fdnI (PLES_51941).
  Glycolate <=> Glyoxylate. Glycolate + NADP+ <=> Glyoxylate + NADPH + H+ (R00465, EC 1.1.1.79). Catalysed by glyoxylate/hydroxypyruvate/2-ketogluconate reductase: PLES_10811.
  Glycolate => Glyoxylate. Glycolate + Acceptor <=> Glyoxylate + Reduced acceptor (R00476, EC 1.1.99.14). Catalysed by glycolate dehydrogenase FAD-linked subunit: glcD; glycolate dehydrogenase FAD-binding subunit: glcE; glycolate dehydrogenase iron-sulfur subunit: glcF.
  Glycolate <=> Glyoxylate. Glycolate + NAD+ <=> Glyoxylate + NADH + H+ (R00717, EC 1.1.1.29). Catalysed by glycerate dehydrogenase: hprA.
  L-Glutamate => L-Glutamine. ATP + L-Glutamate + Ammonia <=> ADP + Orthophosphate + L-Glutamine (R00253, EC 6.3.1.2). Catalysed by glutamine synthetase: PLES_02921, spuB (PLES_02941), PLES_17081, PLES_32821, PLES_37631, glnA (PLES_55091), PLES_59041, PLES_59181.
  Hydroxypyruvate <=> 2-Hydroxy-3-oxopropanoate (R01394, EC 5.3.1.22). Catalysed by hydroxypyruvate isomerase: PLES_39111.
  D-Glycerate <=> 2-Hydroxy-3-oxopropanoate. D-Glycerate + NAD+ <=> 2-Hydroxy-3-oxopropanoate + NADH + H+ (R01745, EC 1.1.1.60). Catalysed by 2-hydroxy-3-oxopropionate reductase: PLES_39121.
  D-Glycerate <=> 2-Hydroxy-3-oxopropanoate. D-Glycerate + NADP+ <=> 2-Hydroxy-3-oxopropanoate + NADPH + H+ (R01747, EC 1.1.1.60). Catalysed by 2-hydroxy-3-oxopropionate reductase: PLES_39121.
  D-Glycerate => 2-Phospho-D-glycerate. D-Glycerate + ATP <=> 2-Phospho-D-glycerate + ADP (R08572, EC 2.7.1.165). Catalysed by glycerate 2-kinase: PLES_42711; glycerate 2-kinase: PLES_39131.
  Acetate => Acetyl-CoA. ATP + Acetate + CoA <=> AMP + Diphosphate + Acetyl-CoA (R00235, EC 6.2.1.1). Catalysed by acetyl-CoA synthetase: PLES_27391, acsA (PLES_44291), acsB (PLES_51181).
  4-Hydroxy-2-oxoglutarate <=> Pyruvate + Glyoxylate (R00470, EC 4.1.3.42). Catalysed by 2-dehydro-3-deoxyphosphogluconate aldolase / (4S)-4-hydroxy-2-oxoglutarate aldolase: PLES_18871, PLES_19281.
  N-Formylderivatives => Formate. N-Formyl-L-glutamate + H2O <=> Formate + L-Glutamate (R00525, EC 3.5.1.68). Catalysed by N-formylglutamate deformylase: hutG (PLES_54811).
  N-Formylderivatives => Formate. 10-Formyltetrahydrofolate + H2O <=> Formate + Tetrahydrofolate (R00944, EC 3.5.1.10). Catalysed by formyltetrahydrofolate deformylase: purU1 (PLES_46921), purU2 (PLES_58151).
  N-Formylderivatives => Formate. L-Formylkynurenine + H2O <=> Formate + L-Kynurenine (R01959, EC 3.5.1.9). Catalysed by arylformamidase: kynB (PLES_32401).

Compounds on the reference map, across all species
Oxygen; CO2; Ammonia; Pyruvate; Acetyl-CoA; L-Glutamate; 2-Oxoglutarate; Hydrogen peroxide; Acetate; Oxaloacetate; Glycine; Succinate; Glyoxylate; Formate; L-Glutamine; L-Serine; Succinyl-CoA; Propanoyl-CoA; Glycerone phosphate; Butanoyl-CoA; (S)-Malate; Citrate; Glycolate; Hydroxypyruvate; 3-Phospho-D-glycerate; Oxalate; D-Glycerate; Glycolaldehyde; Isocitrate; Oxalyl-CoA; Acetoacetyl-CoA; cis-Aconitate; meso-Tartaric acid; 2-Phospho-D-glycerate; (S)-Methylmalonyl-CoA; Formyl-CoA; Crotonoyl-CoA; Pentanoyl-CoA; (R,R)-Tartaric acid; Dihydroxyfumarate; 2-Phosphoglycolate; 4-Hydroxy-2-oxoglutarate; 2-Hydroxy-3-oxopropanoate; D-Ribulose 1,5-bisphosphate; (R)-Methylmalonyl-CoA; Ethylene glycol; Mesaconate; 3-Ethylmalate; 3-Oxalomalate; 3-Propylmalate; Formyl phosphate; 2-Hydroxy-3-oxoadipate; 2-Hydroxy-3-oxosuccinate; trans-2,3-Epoxysuccinate; (R)-3-Hydroxybutanoyl-CoA; L-threo-3-Methylaspartate; L-Malyl-CoA; L-erythro-3-Methylmalyl-CoA; 2-Methylfumaryl-CoA; N-Formylderivatives; (2S)-Ethylmalonyl-CoA; (2S)-Methylsuccinyl-CoA; (2R)-Ethylmalonyl-CoA; D-Ribulose 1-phosphate

This pathway is Glyoxylate and dicarboxylate metabolism - Pseudomonas aeruginosa LESB58.
KEGG pathway pag00630
Class: Metabolism > Carbohydrate metabolism

Modules complete in this genome
  Glycine cleavage system (M00621)

Related pathways
  Glycolysis / Gluconeogenesis; Citrate cycle (TCA cycle); Pentose phosphate pathway; Ascorbate and aldarate metabolism; Fatty acid degradation; Purine metabolism; Alanine, aspartate and glutamate metabolism; Glycine, serine and threonine metabolism; Pyruvate metabolism; Carbon fixation by Calvin cycle; Vitamin B6 metabolism; Nitrogen metabolism
